AGORA2 Klebsiella pneumoniae subsp pneumoniae KPNIH20: Geraniol degradation
Organism: Klebsiella pneumoniae subsp pneumoniae KPNIH20
3 reactions and 10 genes.
Reactions are grouped by the subsystem they have in other AGORA2 strains.

1. geranyl-diphosphate diphosphate-lyase [(3R)-linalool-forming]
   Geranyl diphosphate + H2O ⇌ (3R)-Linalool + Diphosphate  (cytoplasm)
   Genes: WP_002898432.1 or KPNIH20_RS15165

2. geranial:NAD+ oxidoreductase
   H2O + NAD+ + trans-Citral ⇌ Geranic acid + 2 H+ + NADH  (cytoplasm)
   Genes: WP_002913227.1 or WP_002920570.1 or WP_002905425.1 or KPNIH20_RS17420 or KPNIH20_RS09000

3. 3-hydroxy-5-methylhex-4-enoyl-CoA:NAD+ oxidoreductase
   3-Hydroxy-5-methylhex-4-enoyl-CoA + NAD+ ⇌ 5-Methyl-3-oxo-4-hexenoyl-CoA + H+ + NADH  (cytoplasm)
   Genes: KPNIH20_RS07325 or KPNIH20_RS06115 or WP_071526697.1

Genes: WP_002898432.1, KPNIH20_RS15165, WP_002913227.1, WP_002920570.1, WP_002905425.1, KPNIH20_RS17420, KPNIH20_RS09000, KPNIH20_RS07325, KPNIH20_RS06115, WP_071526697.1